RBA model of TFA model of The Consensus Genome-Scale Metabolic Model of Yeast (SchubertP/DeleteriousGenes): Reactions with no subsystem (part 26 of 103)
Organism: Saccharomyces cerevisiae S288C
8844 reactions and 1384 genes.

- 0.031 Ala-tRNA(Ala) [cytoplasm] + 0.934 GTP [cytoplasm] + 1.401 H2O [cytoplasm] + 0.01 Cys-tRNA(Cys) [cytoplasm] + 0.041 Asp-tRNA(Asp) [cytoplasm] + 0.022 Glu-tRNA(Glu) [cytoplasm] + 0.027 Phe-tRNA(Phe) [cytoplasm] + 0.028 Gly-tRNA(Gly) [cytoplasm] + 0.009 His-tRNA(His) [cytoplasm] + 0.021 Ile-tRNA(Ile) [cytoplasm] + 0.023 Lys-tRNA(Lys) [cytoplasm] + 0.035 Leu-tRNA(Leu) [cytoplasm] + 0.007 Met-tRNA(Met) [cytoplasm] + 0.031 Asn-tRNA(Asn) [cytoplasm] + 0.013 Pro-tRNA(Pro) [cytoplasm] + 0.016 Gln-tRNA(Gln) [cytoplasm] + 0.014 Arg-tRNA(Arg) [cytoplasm] + 0.037 Ser-tRNA(Ser) [cytoplasm] + 0.037 Thr-tRNA(Thr) [cytoplasm] + 0.027 Val-tRNA(Val) [cytoplasm] + 0.007 Trp-tRNA(Trp) [cytoplasm] + 0.031 Tyr-tRNA(Tyr) [cytoplasm] + 0.467 ATP [cytoplasm] → 0.031 tRNA(Ala) [cytoplasm] + 0.934 GDP [cytoplasm] + 1.401 phosphate [cytoplasm] + 1.868 H+ [cytoplasm] + 0.01 tRNA(Cys) [cytoplasm] + 0.041 tRNA(Asp) [cytoplasm] + 0.022 tRNA(Glu) [cytoplasm] + 0.027 tRNA(Phe) [cytoplasm] + 0.028 tRNA(Gly) [cytoplasm] + 0.009 tRNA(His) [cytoplasm] + 0.021 tRNA(Ile) [cytoplasm] + 0.023 tRNA(Lys) [cytoplasm] + 0.035 tRNA(Leu) [cytoplasm] + 0.007 tRNA(Met) [cytoplasm] + 0.031 tRNA(Asn) [cytoplasm] + 0.013 tRNA(Pro) [cytoplasm] + 0.016 tRNA(Gln) [cytoplasm] + 0.014 tRNA(Arg) [cytoplasm] + 0.037 tRNA(Ser) [cytoplasm] + 0.037 tRNA(Thr) [cytoplasm] + 0.027 tRNA(Val) [cytoplasm] + 0.007 tRNA(Trp) [cytoplasm] + 0.031 tRNA(Tyr) [cytoplasm] + 0.467 capacity pm_translation [cytoplasm] + 0.467 ADP [cytoplasm] + 0.02335 capacity pm_folding [cytoplasm] + macromolecule YBR093C (P00635) [extracellular]. production reaction for YBR093C (µmol), no gene assigned.
- macromolecule YBR093C (P00635) [extracellular] → 0.467 compartment density for cell [cell]. ACP1e_iso3_enzyme concentration (µmol), encoded by PHO5 [YBR093C].
- 0.049 Ala-tRNA(Ala) [cytoplasm] + 2.908 GTP [cytoplasm] + 4.362 H2O [cytoplasm] + 0.029 Cys-tRNA(Cys) [cytoplasm] + 0.077 Asp-tRNA(Asp) [cytoplasm] + 0.085 Glu-tRNA(Glu) [cytoplasm] + 0.08 Phe-tRNA(Phe) [cytoplasm] + 0.049 Gly-tRNA(Gly) [cytoplasm] + 0.026 His-tRNA(His) [cytoplasm] + 0.137 Ile-tRNA(Ile) [cytoplasm] + 0.091 Lys-tRNA(Lys) [cytoplasm] + 0.157 Leu-tRNA(Leu) [cytoplasm] + 0.024 Met-tRNA(Met) [cytoplasm] + 0.106 Asn-tRNA(Asn) [cytoplasm] + 0.053 Pro-tRNA(Pro) [cytoplasm] + 0.051 Gln-tRNA(Gln) [cytoplasm] + 0.062 Arg-tRNA(Arg) [cytoplasm] + 0.14 Ser-tRNA(Ser) [cytoplasm] + 0.084 Thr-tRNA(Thr) [cytoplasm] + 0.089 Val-tRNA(Val) [cytoplasm] + 0.011 Trp-tRNA(Trp) [cytoplasm] + 0.054 Tyr-tRNA(Tyr) [cytoplasm] + 1.454 ATP [cytoplasm] → 0.049 tRNA(Ala) [cytoplasm] + 2.908 GDP [cytoplasm] + 4.362 phosphate [cytoplasm] + 5.816 H+ [cytoplasm] + 0.029 tRNA(Cys) [cytoplasm] + 0.077 tRNA(Asp) [cytoplasm] + 0.085 tRNA(Glu) [cytoplasm] + 0.08 tRNA(Phe) [cytoplasm] + 0.049 tRNA(Gly) [cytoplasm] + 0.026 tRNA(His) [cytoplasm] + 0.137 tRNA(Ile) [cytoplasm] + 0.091 tRNA(Lys) [cytoplasm] + 0.157 tRNA(Leu) [cytoplasm] + 0.024 tRNA(Met) [cytoplasm] + 0.106 tRNA(Asn) [cytoplasm] + 0.053 tRNA(Pro) [cytoplasm] + 0.051 tRNA(Gln) [cytoplasm] + 0.062 tRNA(Arg) [cytoplasm] + 0.14 tRNA(Ser) [cytoplasm] + 0.084 tRNA(Thr) [cytoplasm] + 0.089 tRNA(Val) [cytoplasm] + 0.011 tRNA(Trp) [cytoplasm] + 0.054 tRNA(Tyr) [cytoplasm] + 1.454 capacity pm_translation [cytoplasm] + 1.454 ADP [cytoplasm] + 0.0727 capacity pm_folding [cytoplasm] + macromolecule YBR097W (P22219) [vacuole]. production reaction for YBR097W (µmol), no gene assigned.
- macromolecule YBR097W (P22219) [vacuole] + macromolecule YLR240W (P22543) [vacuole] + macromolecule YLR360W (Q05919) [vacuole] + macromolecule YPL120W (Q02948) [vacuole] + 33.3 fwd efficiency r_2857_iso3_enzyme [cytoplasm] → 3.325 compartment density for v [vacuole] + 3.325 compartment density for cell [cell]. r_2857_iso3_enzyme concentration (µmol), encoded by VPS15 [YBR097W] and VPS34 [YLR240W] and VPS38 [YLR360W] and VPS30 [YPL120W].
- macromolecule YBR097W (P22219) [vacuole] + macromolecule YLR240W (P22543) [vacuole] + 33.3 fwd efficiency r_2858_iso2_enzyme [cytoplasm] → 2.329 compartment density for v [vacuole] + 2.329 compartment density for cell [cell]. r_2858_iso2_enzyme concentration (µmol), encoded by VPS15 [YBR097W] and VPS34 [YLR240W].
- macromolecule YBR097W (P22219) [vacuole] + macromolecule YLR240W (P22543) [vacuole] + macromolecule YLR360W (Q05919) [vacuole] + macromolecule YPL120W (Q02948) [vacuole] + 33.3 fwd efficiency r_2856_iso3_enzyme [cytoplasm] → 3.325 compartment density for v [vacuole] + 3.325 compartment density for cell [cell]. r_2856_iso3_enzyme concentration (µmol), encoded by VPS15 [YBR097W] and VPS34 [YLR240W] and VPS38 [YLR360W] and VPS30 [YPL120W].
- macromolecule YBR097W (P22219) [vacuole] + macromolecule YBR128C (P38270) [vacuole] + 2 macromolecule YLR211C (Q05789) [vacuole] + macromolecule YLR240W (P22543) [vacuole] + macromolecule YPL120W (Q02948) [vacuole] + 33.3 fwd efficiency r_2852_iso1_enzyme [cytoplasm] → 3.682 compartment density for v [vacuole] + 3.682 compartment density for cell [cell]. r_2852_iso1_enzyme concentration (µmol), encoded by VPS15 [YBR097W] and ATG14 [YBR128C] and ATG38 [YLR211C] and VPS34 [YLR240W] and VPS30 [YPL120W].
- macromolecule YBR097W (P22219) [vacuole] + macromolecule YLR240W (P22543) [vacuole] + 33.3 fwd efficiency r_2859_iso2_enzyme [cytoplasm] → 2.329 compartment density for v [vacuole] + 2.329 compartment density for cell [cell]. r_2859_iso2_enzyme concentration (µmol), encoded by VPS15 [YBR097W] and VPS34 [YLR240W].
- macromolecule YBR097W (P22219) [vacuole] + macromolecule YBR128C (P38270) [vacuole] + 2 macromolecule YLR211C (Q05789) [vacuole] + macromolecule YLR240W (P22543) [vacuole] + macromolecule YPL120W (Q02948) [vacuole] + 33.3 fwd efficiency r_2857_iso1_enzyme [cytoplasm] → 3.682 compartment density for v [vacuole] + 3.682 compartment density for cell [cell]. r_2857_iso1_enzyme concentration (µmol), encoded by VPS15 [YBR097W] and ATG14 [YBR128C] and ATG38 [YLR211C] and VPS34 [YLR240W] and VPS30 [YPL120W].
- macromolecule YBR097W (P22219) [vacuole] + macromolecule YLR240W (P22543) [vacuole] + 33.3 fwd efficiency r_2853_iso2_enzyme [cytoplasm] → 2.329 compartment density for v [vacuole] + 2.329 compartment density for cell [cell]. r_2853_iso2_enzyme concentration (µmol), encoded by VPS15 [YBR097W] and VPS34 [YLR240W].
- macromolecule YBR097W (P22219) [vacuole] + macromolecule YLR240W (P22543) [vacuole] + 33.3 fwd efficiency r_2855_iso2_enzyme [cytoplasm] → 2.329 compartment density for v [vacuole] + 2.329 compartment density for cell [cell]. r_2855_iso2_enzyme concentration (µmol), encoded by VPS15 [YBR097W] and VPS34 [YLR240W].
- macromolecule YBR097W (P22219) [vacuole] + macromolecule YLR240W (P22543) [vacuole] + macromolecule YLR360W (Q05919) [vacuole] + macromolecule YPL120W (Q02948) [vacuole] + 33.3 fwd efficiency r_2855_iso3_enzyme [cytoplasm] → 3.325 compartment density for v [vacuole] + 3.325 compartment density for cell [cell]. r_2855_iso3_enzyme concentration (µmol), encoded by VPS15 [YBR097W] and VPS34 [YLR240W] and VPS38 [YLR360W] and VPS30 [YPL120W].
- macromolecule YBR097W (P22219) [vacuole] + macromolecule YLR240W (P22543) [vacuole] + 33.3 fwd efficiency r_2854_iso2_enzyme [cytoplasm] → 2.329 compartment density for v [vacuole] + 2.329 compartment density for cell [cell]. r_2854_iso2_enzyme concentration (µmol), encoded by VPS15 [YBR097W] and VPS34 [YLR240W].
- macromolecule YBR097W (P22219) [vacuole] + macromolecule YBR128C (P38270) [vacuole] + 2 macromolecule YLR211C (Q05789) [vacuole] + macromolecule YLR240W (P22543) [vacuole] + macromolecule YPL120W (Q02948) [vacuole] + 33.3 fwd efficiency r_2854_iso1_enzyme [cytoplasm] → 3.682 compartment density for v [vacuole] + 3.682 compartment density for cell [cell]. r_2854_iso1_enzyme concentration (µmol), encoded by VPS15 [YBR097W] and ATG14 [YBR128C] and ATG38 [YLR211C] and VPS34 [YLR240W] and VPS30 [YPL120W].
- macromolecule YBR097W (P22219) [vacuole] + macromolecule YBR128C (P38270) [vacuole] + 2 macromolecule YLR211C (Q05789) [vacuole] + macromolecule YLR240W (P22543) [vacuole] + macromolecule YPL120W (Q02948) [vacuole] + 33.3 fwd efficiency r_2856_iso1_enzyme [cytoplasm] → 3.682 compartment density for v [vacuole] + 3.682 compartment density for cell [cell]. r_2856_iso1_enzyme concentration (µmol), encoded by VPS15 [YBR097W] and ATG14 [YBR128C] and ATG38 [YLR211C] and VPS34 [YLR240W] and VPS30 [YPL120W].
- macromolecule YBR097W (P22219) [vacuole] + macromolecule YLR240W (P22543) [vacuole] + macromolecule YLR360W (Q05919) [vacuole] + macromolecule YPL120W (Q02948) [vacuole] + 33.3 fwd efficiency r_2858_iso3_enzyme [cytoplasm] → 3.325 compartment density for v [vacuole] + 3.325 compartment density for cell [cell]. r_2858_iso3_enzyme concentration (µmol), encoded by VPS15 [YBR097W] and VPS34 [YLR240W] and VPS38 [YLR360W] and VPS30 [YPL120W].
- macromolecule YBR097W (P22219) [vacuole] + macromolecule YLR240W (P22543) [vacuole] + macromolecule YLR360W (Q05919) [vacuole] + macromolecule YPL120W (Q02948) [vacuole] + 33.3 fwd efficiency r_2853_iso3_enzyme [cytoplasm] → 3.325 compartment density for v [vacuole] + 3.325 compartment density for cell [cell]. r_2853_iso3_enzyme concentration (µmol), encoded by VPS15 [YBR097W] and VPS34 [YLR240W] and VPS38 [YLR360W] and VPS30 [YPL120W].
- macromolecule YBR097W (P22219) [vacuole] + macromolecule YBR128C (P38270) [vacuole] + 2 macromolecule YLR211C (Q05789) [vacuole] + macromolecule YLR240W (P22543) [vacuole] + macromolecule YPL120W (Q02948) [vacuole] + 33.3 fwd efficiency r_2859_iso1_enzyme [cytoplasm] → 3.682 compartment density for v [vacuole] + 3.682 compartment density for cell [cell]. r_2859_iso1_enzyme concentration (µmol), encoded by VPS15 [YBR097W] and ATG14 [YBR128C] and ATG38 [YLR211C] and VPS34 [YLR240W] and VPS30 [YPL120W].
- macromolecule YBR097W (P22219) [vacuole] + macromolecule YLR240W (P22543) [vacuole] + 33.3 fwd efficiency r_2857_iso2_enzyme [cytoplasm] → 2.329 compartment density for v [vacuole] + 2.329 compartment density for cell [cell]. r_2857_iso2_enzyme concentration (µmol), encoded by VPS15 [YBR097W] and VPS34 [YLR240W].
- macromolecule YBR097W (P22219) [vacuole] + macromolecule YLR240W (P22543) [vacuole] + macromolecule YLR360W (Q05919) [vacuole] + macromolecule YPL120W (Q02948) [vacuole] + 33.3 fwd efficiency r_2854_iso3_enzyme [cytoplasm] → 3.325 compartment density for v [vacuole] + 3.325 compartment density for cell [cell]. r_2854_iso3_enzyme concentration (µmol), encoded by VPS15 [YBR097W] and VPS34 [YLR240W] and VPS38 [YLR360W] and VPS30 [YPL120W].
- macromolecule YBR097W (P22219) [vacuole] + macromolecule YLR240W (P22543) [vacuole] + macromolecule YLR360W (Q05919) [vacuole] + macromolecule YPL120W (Q02948) [vacuole] + 33.3 fwd efficiency r_2859_iso3_enzyme [cytoplasm] → 3.325 compartment density for v [vacuole] + 3.325 compartment density for cell [cell]. r_2859_iso3_enzyme concentration (µmol), encoded by VPS15 [YBR097W] and VPS34 [YLR240W] and VPS38 [YLR360W] and VPS30 [YPL120W].
- macromolecule YBR097W (P22219) [vacuole] + macromolecule YBR128C (P38270) [vacuole] + 2 macromolecule YLR211C (Q05789) [vacuole] + macromolecule YLR240W (P22543) [vacuole] + macromolecule YPL120W (Q02948) [vacuole] + 33.3 fwd efficiency r_2855_iso1_enzyme [cytoplasm] → 3.682 compartment density for v [vacuole] + 3.682 compartment density for cell [cell]. r_2855_iso1_enzyme concentration (µmol), encoded by VPS15 [YBR097W] and ATG14 [YBR128C] and ATG38 [YLR211C] and VPS34 [YLR240W] and VPS30 [YPL120W].
- macromolecule YBR097W (P22219) [vacuole] + macromolecule YLR240W (P22543) [vacuole] + macromolecule YLR360W (Q05919) [vacuole] + macromolecule YPL120W (Q02948) [vacuole] + 33.3 fwd efficiency r_2852_iso3_enzyme [cytoplasm] → 3.325 compartment density for v [vacuole] + 3.325 compartment density for cell [cell]. r_2852_iso3_enzyme concentration (µmol), encoded by VPS15 [YBR097W] and VPS34 [YLR240W] and VPS38 [YLR360W] and VPS30 [YPL120W].
- macromolecule YBR097W (P22219) [vacuole] + macromolecule YLR240W (P22543) [vacuole] + 33.3 fwd efficiency r_2856_iso2_enzyme [cytoplasm] → 2.329 compartment density for v [vacuole] + 2.329 compartment density for cell [cell]. r_2856_iso2_enzyme concentration (µmol), encoded by VPS15 [YBR097W] and VPS34 [YLR240W].
- macromolecule YBR097W (P22219) [vacuole] + macromolecule YBR128C (P38270) [vacuole] + 2 macromolecule YLR211C (Q05789) [vacuole] + macromolecule YLR240W (P22543) [vacuole] + macromolecule YPL120W (Q02948) [vacuole] + 33.3 fwd efficiency r_2853_iso1_enzyme [cytoplasm] → 3.682 compartment density for v [vacuole] + 3.682 compartment density for cell [cell]. r_2853_iso1_enzyme concentration (µmol), encoded by VPS15 [YBR097W] and ATG14 [YBR128C] and ATG38 [YLR211C] and VPS34 [YLR240W] and VPS30 [YPL120W].
- macromolecule YBR097W (P22219) [vacuole] + macromolecule YLR240W (P22543) [vacuole] + 33.3 fwd efficiency r_2852_iso2_enzyme [cytoplasm] → 2.329 compartment density for v [vacuole] + 2.329 compartment density for cell [cell]. r_2852_iso2_enzyme concentration (µmol), encoded by VPS15 [YBR097W] and VPS34 [YLR240W].
- macromolecule YBR097W (P22219) [vacuole] + macromolecule YBR128C (P38270) [vacuole] + 2 macromolecule YLR211C (Q05789) [vacuole] + macromolecule YLR240W (P22543) [vacuole] + macromolecule YPL120W (Q02948) [vacuole] + 33.3 fwd efficiency r_2858_iso1_enzyme [cytoplasm] → 3.682 compartment density for v [vacuole] + 3.682 compartment density for cell [cell]. r_2858_iso1_enzyme concentration (µmol), encoded by VPS15 [YBR097W] and ATG14 [YBR128C] and ATG38 [YLR211C] and VPS34 [YLR240W] and VPS30 [YPL120W].
- 0.018 Ala-tRNA(Ala) [cytoplasm] + 0.658 GTP [cytoplasm] + 1.316 H2O [cytoplasm] + 0.004 Cys-tRNA(Cys) [cytoplasm] + 0.011 Asp-tRNA(Asp) [cytoplasm] + 0.018 Glu-tRNA(Glu) [cytoplasm] + 0.02 Phe-tRNA(Phe) [cytoplasm] + 0.03 Gly-tRNA(Gly) [cytoplasm] + 0.001 His-tRNA(His) [cytoplasm] + 0.016 Ile-tRNA(Ile) [cytoplasm] + 0.02 Lys-tRNA(Lys) [cytoplasm] + 0.035 Leu-tRNA(Leu) [cytoplasm] + 0.008 Met-tRNA(Met) [cytoplasm] + 0.016 Asn-tRNA(Asn) [cytoplasm] + 0.016 Pro-tRNA(Pro) [cytoplasm] + 0.015 Gln-tRNA(Gln) [cytoplasm] + 0.018 Arg-tRNA(Arg) [cytoplasm] + 0.018 Ser-tRNA(Ser) [cytoplasm] + 0.027 Thr-tRNA(Thr) [cytoplasm] + 0.025 Val-tRNA(Val) [cytoplasm] + 0.003 Trp-tRNA(Trp) [cytoplasm] + 0.01 Tyr-tRNA(Tyr) [cytoplasm] + 0.658 ATP [cytoplasm] + 0.329 ATP [mitochondrion] + 0.329 H2O [mitochondrion] → 0.018 tRNA(Ala) [cytoplasm] + 0.658 GDP [cytoplasm] + 1.316 phosphate [cytoplasm] + 1.645 H+ [cytoplasm] + 0.004 tRNA(Cys) [cytoplasm] + 0.011 tRNA(Asp) [cytoplasm] + 0.018 tRNA(Glu) [cytoplasm] + 0.02 tRNA(Phe) [cytoplasm] + 0.03 tRNA(Gly) [cytoplasm] + 0.001 tRNA(His) [cytoplasm] + 0.016 tRNA(Ile) [cytoplasm] + 0.02 tRNA(Lys) [cytoplasm] + 0.035 tRNA(Leu) [cytoplasm] + 0.008 tRNA(Met) [cytoplasm] + 0.016 tRNA(Asn) [cytoplasm] + 0.016 tRNA(Pro) [cytoplasm] + 0.015 tRNA(Gln) [cytoplasm] + 0.018 tRNA(Arg) [cytoplasm] + 0.018 tRNA(Ser) [cytoplasm] + 0.027 tRNA(Thr) [cytoplasm] + 0.025 tRNA(Val) [cytoplasm] + 0.003 tRNA(Trp) [cytoplasm] + 0.01 tRNA(Tyr) [cytoplasm] + 0.329 capacity pm_translation [cytoplasm] + 0.658 ADP [cytoplasm] + 0.01645 capacity pm_folding [cytoplasm] + 0.01645 capacity pm_tom_translocation [cytoplasm] + 0.329 ADP [mitochondrion] + 0.329 phosphate [mitochondrion] + 0.329 H+ [mitochondrion] + 0.01645 capacity pm_tim22_translocation [cytoplasm] + macromolecule YBR104W (P38087) [mitochondrial membrane]. production reaction for YBR104W (µmol), no gene assigned.
- macromolecule YBR104W (P38087) [mitochondrial membrane] + 351.893 fwd efficiency GLUtm_iso1_enzyme [cytoplasm] → 0.329 compartment density for mm [mitochondrial membrane] + 0.329 compartment density for cell [cell]. GLUtm_iso1_enzyme concentration (µmol), encoded by YMC2 [YBR104W].
- 0.017 Ala-tRNA(Ala) + 0.898 GTP + 1.347 H2O + 0.007 Cys-tRNA(Cys) + 0.025 Asp-tRNA(Asp) + 0.02 Glu-tRNA(Glu) + 0.022 Phe-tRNA(Phe) + 0.022 Gly-tRNA(Gly) + 0.011 His-tRNA(His) + 0.04 Ile-tRNA(Ile) + 0.038 Lys-tRNA(Lys) + 0.058 Leu-tRNA(Leu) + 0.012 Met-tRNA(Met) + 0.016 Asn-tRNA(Asn) + 0.021 Pro-tRNA(Pro) + 0.015 Gln-tRNA(Gln) + 0.016 Arg-tRNA(Arg) + 0.031 Ser-tRNA(Ser) + 0.017 Thr-tRNA(Thr) + 0.029 Val-tRNA(Val) + 0.008 Trp-tRNA(Trp) + 0.024 Tyr-tRNA(Tyr) + 0.449 ATP → 0.017 tRNA(Ala) + 0.898 GDP + 1.347 phosphate + 1.796 H+ + 0.007 tRNA(Cys) + 0.025 tRNA(Asp) + 0.02 tRNA(Glu) + 0.022 tRNA(Phe) + 0.022 tRNA(Gly) + 0.011 tRNA(His) + 0.04 tRNA(Ile) + 0.038 tRNA(Lys) + 0.058 tRNA(Leu) + 0.012 tRNA(Met) + 0.016 tRNA(Asn) + 0.021 tRNA(Pro) + 0.015 tRNA(Gln) + 0.016 tRNA(Arg) + 0.031 tRNA(Ser) + 0.017 tRNA(Thr) + 0.029 tRNA(Val) + 0.008 tRNA(Trp) + 0.024 tRNA(Tyr) + 0.449 capacity pm_translation + 0.449 ADP + 0.02245 capacity pm_folding + macromolecule YBR110W (P16661) in the cytoplasm. production reaction for YBR110W (µmol), no gene assigned.
- macromolecule YBR110W (P16661) [cytoplasm] + 7.938 fwd efficiency r_0228_enzyme [cytoplasm] → 0.449 compartment density for c [cytoplasm] + 0.449 compartment density for cell [cell]. r_0228_enzyme concentration (µmol), encoded by ALG1 [YBR110W].
- macromolecule YBR110W (P16661) [cytoplasm] + 1.24252 fwd efficiency NGLYCMT1_enzyme [cytoplasm] → 0.449 compartment density for c [cytoplasm] + 0.449 compartment density for cell [cell]. NGLYCMT1_enzyme concentration (µmol), encoded by ALG1 [YBR110W].
- 0.01 Ala-tRNA(Ala) + 0.462 GTP + 0.693 H2O + 0.004 Cys-tRNA(Cys) + 0.016 Asp-tRNA(Asp) + 0.019 Glu-tRNA(Glu) + 0.008 Phe-tRNA(Phe) + 0.016 Gly-tRNA(Gly) + 0.003 His-tRNA(His) + 0.018 Ile-tRNA(Ile) + 0.021 Lys-tRNA(Lys) + 0.019 Leu-tRNA(Leu) + 0.006 Met-tRNA(Met) + 0.009 Asn-tRNA(Asn) + 0.011 Pro-tRNA(Pro) + 0.01 Gln-tRNA(Gln) + 0.012 Arg-tRNA(Arg) + 0.012 Ser-tRNA(Ser) + 0.013 Thr-tRNA(Thr) + 0.017 Val-tRNA(Val) + 0.002 Trp-tRNA(Trp) + 0.005 Tyr-tRNA(Tyr) + 0.003 Mg(2+) + 0.231 ATP → 0.01 tRNA(Ala) + 0.462 GDP + 0.693 phosphate + 0.924 H+ + 0.004 tRNA(Cys) + 0.016 tRNA(Asp) + 0.019 tRNA(Glu) + 0.008 tRNA(Phe) + 0.016 tRNA(Gly) + 0.003 tRNA(His) + 0.018 tRNA(Ile) + 0.021 tRNA(Lys) + 0.019 tRNA(Leu) + 0.006 tRNA(Met) + 0.009 tRNA(Asn) + 0.011 tRNA(Pro) + 0.01 tRNA(Gln) + 0.012 tRNA(Arg) + 0.012 tRNA(Ser) + 0.013 tRNA(Thr) + 0.017 tRNA(Val) + 0.002 tRNA(Trp) + 0.005 tRNA(Tyr) + 0.231 capacity pm_translation + 0.231 ADP + 0.01155 capacity pm_folding + macromolecule YBR111C (Q01976) in the cytoplasm. production reaction for YBR111C (µmol), no gene assigned.
- macromolecule YBR111C (Q01976) [cytoplasm] + 9.09 fwd efficiency r_4160_enzyme [cytoplasm] + 9.09 rev efficiency r_4160_enzyme [cytoplasm] → 0.231 compartment density for c [cytoplasm] + 0.231 compartment density for cell [cell]. r_4160_enzyme concentration (µmol), encoded by YSA1 [YBR111C].
- 0.091 Ala-tRNA(Ala) + 2.784 GTP + 4.176 H2O + 0.014 Cys-tRNA(Cys) + 0.097 Asp-tRNA(Asp) + 0.075 Glu-tRNA(Glu) + 0.061 Phe-tRNA(Phe) + 0.09 Gly-tRNA(Gly) + 0.026 His-tRNA(His) + 0.081 Ile-tRNA(Ile) + 0.086 Lys-tRNA(Lys) + 0.142 Leu-tRNA(Leu) + 0.021 Met-tRNA(Met) + 0.08 Asn-tRNA(Asn) + 0.074 Pro-tRNA(Pro) + 0.042 Gln-tRNA(Gln) + 0.061 Arg-tRNA(Arg) + 0.095 Ser-tRNA(Ser) + 0.086 Thr-tRNA(Thr) + 0.101 Val-tRNA(Val) + 0.018 Trp-tRNA(Trp) + 0.051 Tyr-tRNA(Tyr) + 0.001 pantetheine 4'-phosphate + 1.392 ATP → 0.091 tRNA(Ala) + 2.784 GDP + 4.176 phosphate + 5.568 H+ + 0.014 tRNA(Cys) + 0.097 tRNA(Asp) + 0.075 tRNA(Glu) + 0.061 tRNA(Phe) + 0.09 tRNA(Gly) + 0.026 tRNA(His) + 0.081 tRNA(Ile) + 0.086 tRNA(Lys) + 0.142 tRNA(Leu) + 0.021 tRNA(Met) + 0.08 tRNA(Asn) + 0.074 tRNA(Pro) + 0.042 tRNA(Gln) + 0.061 tRNA(Arg) + 0.095 tRNA(Ser) + 0.086 tRNA(Thr) + 0.101 tRNA(Val) + 0.018 tRNA(Trp) + 0.051 tRNA(Tyr) + 1.392 capacity pm_translation + 1.392 ADP + 0.0696 capacity pm_folding + macromolecule YBR115C (P07702) in the cytoplasm. production reaction for YBR115C (µmol), no gene assigned.
- macromolecule YBR115C (P07702) [cytoplasm] + 0.01 macromolecule YGL154C (P50113) [cytoplasm] + 38.1057 fwd efficiency AASAD1_enzyme [cytoplasm] → 1.39472 compartment density for c [cytoplasm] + 1.39472 compartment density for cell [cell]. AASAD1_enzyme concentration (µmol), encoded by LYS2 [YBR115C] and LYS5 [YGL154C].
- 0.053 Ala-tRNA(Ala) + 1.362 GTP + 2.043 H2O + 0.003 Cys-tRNA(Cys) + 0.041 Asp-tRNA(Asp) + 0.041 Glu-tRNA(Glu) + 0.03 Phe-tRNA(Phe) + 0.061 Gly-tRNA(Gly) + 0.018 His-tRNA(His) + 0.035 Ile-tRNA(Ile) + 0.04 Lys-tRNA(Lys) + 0.057 Leu-tRNA(Leu) + 0.012 Met-tRNA(Met) + 0.026 Asn-tRNA(Asn) + 0.034 Pro-tRNA(Pro) + 0.027 Gln-tRNA(Gln) + 0.028 Arg-tRNA(Arg) + 0.059 Ser-tRNA(Ser) + 0.034 Thr-tRNA(Thr) + 0.044 Val-tRNA(Val) + 0.009 Trp-tRNA(Trp) + 0.029 Tyr-tRNA(Tyr) + 0.001 Mg(2+) + 0.001 TDP + 0.681 ATP → 0.053 tRNA(Ala) + 1.362 GDP + 2.043 phosphate + 2.724 H+ + 0.003 tRNA(Cys) + 0.041 tRNA(Asp) + 0.041 tRNA(Glu) + 0.03 tRNA(Phe) + 0.061 tRNA(Gly) + 0.018 tRNA(His) + 0.035 tRNA(Ile) + 0.04 tRNA(Lys) + 0.057 tRNA(Leu) + 0.012 tRNA(Met) + 0.026 tRNA(Asn) + 0.034 tRNA(Pro) + 0.027 tRNA(Gln) + 0.028 tRNA(Arg) + 0.059 tRNA(Ser) + 0.034 tRNA(Thr) + 0.044 tRNA(Val) + 0.009 tRNA(Trp) + 0.029 tRNA(Tyr) + 0.681 capacity pm_translation + 0.681 ADP + 0.03405 capacity pm_folding + macromolecule YBR117C (P33315) in the cytoplasm. production reaction for YBR117C (µmol), no gene assigned.
- macromolecule YBR117C (P33315) [cytoplasm] + 26.5363 fwd efficiency TKT1_iso1_enzyme [cytoplasm] + 132.681 rev efficiency TKT1_iso1_enzyme [cytoplasm] → 0.681 compartment density for c [cytoplasm] + 0.681 compartment density for cell [cell]. TKT1_iso1_enzyme concentration (µmol), encoded by TKL2 [YBR117C].
- macromolecule YBR117C (P33315) [cytoplasm] + 52.5817 fwd efficiency TKT2_iso1_enzyme [cytoplasm] + 52.5817 rev efficiency TKT2_iso1_enzyme [cytoplasm] → 0.681 compartment density for c [cytoplasm] + 0.681 compartment density for cell [cell]. TKT2_iso1_enzyme concentration (µmol), encoded by TKL2 [YBR117C].
- 0.049 Ala-tRNA(Ala) + 1.38 GTP + 2.07 H2O + 0.006 Cys-tRNA(Cys) + 0.049 Asp-tRNA(Asp) + 0.061 Glu-tRNA(Glu) + 0.036 Phe-tRNA(Phe) + 0.041 Gly-tRNA(Gly) + 0.013 His-tRNA(His) + 0.04 Ile-tRNA(Ile) + 0.064 Lys-tRNA(Lys) + 0.056 Leu-tRNA(Leu) + 0.013 Met-tRNA(Met) + 0.024 Asn-tRNA(Asn) + 0.03 Pro-tRNA(Pro) + 0.017 Gln-tRNA(Gln) + 0.039 Arg-tRNA(Arg) + 0.043 Ser-tRNA(Ser) + 0.03 Thr-tRNA(Thr) + 0.053 Val-tRNA(Val) + 0.007 Trp-tRNA(Trp) + 0.019 Tyr-tRNA(Tyr) + 0.69 ATP → 0.049 tRNA(Ala) + 1.38 GDP + 2.07 phosphate + 2.76 H+ + 0.006 tRNA(Cys) + 0.049 tRNA(Asp) + 0.061 tRNA(Glu) + 0.036 tRNA(Phe) + 0.041 tRNA(Gly) + 0.013 tRNA(His) + 0.04 tRNA(Ile) + 0.064 tRNA(Lys) + 0.056 tRNA(Leu) + 0.013 tRNA(Met) + 0.024 tRNA(Asn) + 0.03 tRNA(Pro) + 0.017 tRNA(Gln) + 0.039 tRNA(Arg) + 0.043 tRNA(Ser) + 0.03 tRNA(Thr) + 0.053 tRNA(Val) + 0.007 tRNA(Trp) + 0.019 tRNA(Tyr) + 0.69 capacity pm_translation + 0.69 ADP + 0.0345 capacity pm_folding + macromolecule YBR121C (P38088) in the cytoplasm. production reaction for YBR121C (µmol), no gene assigned.
- macromolecule YBR121C (P38088) [cytoplasm] + 15.1671 fwd efficiency GLYTRSm_iso1_enzyme [cytoplasm] → 0.69 compartment density for c [cytoplasm] + 0.69 compartment density for cell [cell]. GLYTRSm_iso1_enzyme concentration (µmol), encoded by GRS1 [YBR121C].
- macromolecule YBR121C (P38088) [cytoplasm] + 15.1671 fwd efficiency GLYTRS_iso1_enzyme [cytoplasm] → 0.69 compartment density for c [cytoplasm] + 0.69 compartment density for cell [cell]. GLYTRS_iso1_enzyme concentration (µmol), encoded by GRS1 [YBR121C].
- 0.007 Ala-tRNA(Ala) [cytoplasm] + 0.354 GTP [cytoplasm] + 0.708 H2O [cytoplasm] + 0.013 Asp-tRNA(Asp) [cytoplasm] + 0.011 Glu-tRNA(Glu) [cytoplasm] + 0.006 Phe-tRNA(Phe) [cytoplasm] + 0.009 Gly-tRNA(Gly) [cytoplasm] + 0.001 His-tRNA(His) [cytoplasm] + 0.009 Ile-tRNA(Ile) [cytoplasm] + 0.021 Lys-tRNA(Lys) [cytoplasm] + 0.014 Leu-tRNA(Leu) [cytoplasm] + 0.003 Met-tRNA(Met) [cytoplasm] + 0.008 Asn-tRNA(Asn) [cytoplasm] + 0.008 Pro-tRNA(Pro) [cytoplasm] + 0.008 Gln-tRNA(Gln) [cytoplasm] + 0.013 Arg-tRNA(Arg) [cytoplasm] + 0.024 Ser-tRNA(Ser) [cytoplasm] + 0.007 Thr-tRNA(Thr) [cytoplasm] + 0.009 Val-tRNA(Val) [cytoplasm] + 0.001 Trp-tRNA(Trp) [cytoplasm] + 0.005 Tyr-tRNA(Tyr) [cytoplasm] + 0.354 ATP [cytoplasm] + 0.177 ATP [mitochondrion] + 0.177 H2O [mitochondrion] → 0.007 tRNA(Ala) [cytoplasm] + 0.354 GDP [cytoplasm] + 0.708 phosphate [cytoplasm] + 0.885 H+ [cytoplasm] + 0.013 tRNA(Asp) [cytoplasm] + 0.011 tRNA(Glu) [cytoplasm] + 0.006 tRNA(Phe) [cytoplasm] + 0.009 tRNA(Gly) [cytoplasm] + 0.001 tRNA(His) [cytoplasm] + 0.009 tRNA(Ile) [cytoplasm] + 0.021 tRNA(Lys) [cytoplasm] + 0.014 tRNA(Leu) [cytoplasm] + 0.003 tRNA(Met) [cytoplasm] + 0.008 tRNA(Asn) [cytoplasm] + 0.008 tRNA(Pro) [cytoplasm] + 0.008 tRNA(Gln) [cytoplasm] + 0.013 tRNA(Arg) [cytoplasm] + 0.024 tRNA(Ser) [cytoplasm] + 0.007 tRNA(Thr) [cytoplasm] + 0.009 tRNA(Val) [cytoplasm] + 0.001 tRNA(Trp) [cytoplasm] + 0.005 tRNA(Tyr) [cytoplasm] + 0.177 capacity pm_translation [cytoplasm] + 0.354 ADP [cytoplasm] + 0.00885 capacity pm_folding [cytoplasm] + 0.00885 capacity pm_tom_translocation [cytoplasm] + 0.177 ADP [mitochondrion] + 0.177 phosphate [mitochondrion] + 0.177 H+ [mitochondrion] + 0.00885 capacity pm_tim23_translocation [cytoplasm] + macromolecule YBR122C (P36531) [mitochondrion]. production reaction for YBR122C (µmol), no gene assigned.
- 0.023 Ala-tRNA(Ala) + 0.99 GTP + 1.485 H2O + 0.004 Cys-tRNA(Cys) + 0.024 Asp-tRNA(Asp) + 0.035 Glu-tRNA(Glu) + 0.024 Phe-tRNA(Phe) + 0.031 Gly-tRNA(Gly) + 0.015 His-tRNA(His) + 0.03 Ile-tRNA(Ile) + 0.032 Lys-tRNA(Lys) + 0.046 Leu-tRNA(Leu) + 0.008 Met-tRNA(Met) + 0.03 Asn-tRNA(Asn) + 0.019 Pro-tRNA(Pro) + 0.018 Gln-tRNA(Gln) + 0.015 Arg-tRNA(Arg) + 0.039 Ser-tRNA(Ser) + 0.026 Thr-tRNA(Thr) + 0.045 Val-tRNA(Val) + 0.01 Trp-tRNA(Trp) + 0.021 Tyr-tRNA(Tyr) + 0.495 ATP → 0.023 tRNA(Ala) + 0.99 GDP + 1.485 phosphate + 1.98 H+ + 0.004 tRNA(Cys) + 0.024 tRNA(Asp) + 0.035 tRNA(Glu) + 0.024 tRNA(Phe) + 0.031 tRNA(Gly) + 0.015 tRNA(His) + 0.03 tRNA(Ile) + 0.032 tRNA(Lys) + 0.046 tRNA(Leu) + 0.008 tRNA(Met) + 0.03 tRNA(Asn) + 0.019 tRNA(Pro) + 0.018 tRNA(Gln) + 0.015 tRNA(Arg) + 0.039 tRNA(Ser) + 0.026 tRNA(Thr) + 0.045 tRNA(Val) + 0.01 tRNA(Trp) + 0.021 tRNA(Tyr) + 0.495 capacity pm_translation + 0.495 ADP + 0.02475 capacity pm_folding + macromolecule YBR126C (Q00764) in the cytoplasm. production reaction for YBR126C (µmol), no gene assigned.
- macromolecule YBR126C (Q00764) [cytoplasm] + macromolecule YDR074W (P31688) [cytoplasm] + macromolecule YML100W (P38427) [cytoplasm] + 216.468 fwd efficiency TRE6PP_iso1_enzyme [cytoplasm] → 2.489 compartment density for c [cytoplasm] + 2.489 compartment density for cell [cell]. TRE6PP_iso1_enzyme concentration (µmol), encoded by TPS1 [YBR126C] and TPS2 [YDR074W] and TSL1 [YML100W].
- macromolecule YBR126C (Q00764) [cytoplasm] + macromolecule YDR074W (P31688) [cytoplasm] + macromolecule YMR261C (P38426) [cytoplasm] + 240.52 fwd efficiency TRE6PS_iso2_enzyme [cytoplasm] → 2.445 compartment density for c [cytoplasm] + 2.445 compartment density for cell [cell]. TRE6PS_iso2_enzyme concentration (µmol), encoded by TPS1 [YBR126C] and TPS2 [YDR074W] and TPS3 [YMR261C].
- macromolecule YBR126C (Q00764) [cytoplasm] + macromolecule YDR074W (P31688) [cytoplasm] + macromolecule YML100W (P38427) [cytoplasm] + 216.468 fwd efficiency TRE6PS_iso1_enzyme [cytoplasm] → 2.489 compartment density for c [cytoplasm] + 2.489 compartment density for cell [cell]. TRE6PS_iso1_enzyme concentration (µmol), encoded by TPS1 [YBR126C] and TPS2 [YDR074W] and TSL1 [YML100W].
- macromolecule YBR126C (Q00764) [cytoplasm] + macromolecule YDR074W (P31688) [cytoplasm] + macromolecule YMR261C (P38426) [cytoplasm] + 240.52 fwd efficiency TRE6PP_iso2_enzyme [cytoplasm] → 2.445 compartment density for c [cytoplasm] + 2.445 compartment density for cell [cell]. TRE6PP_iso2_enzyme concentration (µmol), encoded by TPS1 [YBR126C] and TPS2 [YDR074W] and TPS3 [YMR261C].
- 0.036 Ala-tRNA(Ala) [cytoplasm] + 1.034 GTP [cytoplasm] + 1.551 H2O [cytoplasm] + 0.001 Cys-tRNA(Cys) [cytoplasm] + 0.036 Asp-tRNA(Asp) [cytoplasm] + 0.044 Glu-tRNA(Glu) [cytoplasm] + 0.02 Phe-tRNA(Phe) [cytoplasm] + 0.037 Gly-tRNA(Gly) [cytoplasm] + 0.007 His-tRNA(His) [cytoplasm] + 0.042 Ile-tRNA(Ile) [cytoplasm] + 0.026 Lys-tRNA(Lys) [cytoplasm] + 0.042 Leu-tRNA(Leu) [cytoplasm] + 0.012 Met-tRNA(Met) [cytoplasm] + 0.023 Asn-tRNA(Asn) [cytoplasm] + 0.027 Pro-tRNA(Pro) [cytoplasm] + 0.016 Gln-tRNA(Gln) [cytoplasm] + 0.033 Arg-tRNA(Arg) [cytoplasm] + 0.033 Ser-tRNA(Ser) [cytoplasm] + 0.031 Thr-tRNA(Thr) [cytoplasm] + 0.031 Val-tRNA(Val) [cytoplasm] + 0.001 Trp-tRNA(Trp) [cytoplasm] + 0.019 Tyr-tRNA(Tyr) [cytoplasm] + 0.517 ATP [cytoplasm] → 0.036 tRNA(Ala) [cytoplasm] + 1.034 GDP [cytoplasm] + 1.551 phosphate [cytoplasm] + 2.068 H+ [cytoplasm] + 0.001 tRNA(Cys) [cytoplasm] + 0.036 tRNA(Asp) [cytoplasm] + 0.044 tRNA(Glu) [cytoplasm] + 0.02 tRNA(Phe) [cytoplasm] + 0.037 tRNA(Gly) [cytoplasm] + 0.007 tRNA(His) [cytoplasm] + 0.042 tRNA(Ile) [cytoplasm] + 0.026 tRNA(Lys) [cytoplasm] + 0.042 tRNA(Leu) [cytoplasm] + 0.012 tRNA(Met) [cytoplasm] + 0.023 tRNA(Asn) [cytoplasm] + 0.027 tRNA(Pro) [cytoplasm] + 0.016 tRNA(Gln) [cytoplasm] + 0.033 tRNA(Arg) [cytoplasm] + 0.033 tRNA(Ser) [cytoplasm] + 0.031 tRNA(Thr) [cytoplasm] + 0.031 tRNA(Val) [cytoplasm] + 0.001 tRNA(Trp) [cytoplasm] + 0.019 tRNA(Tyr) [cytoplasm] + 0.517 capacity pm_translation [cytoplasm] + 0.517 ADP [cytoplasm] + 0.02585 capacity pm_folding [cytoplasm] + macromolecule YBR127C (P16140) [vacuole]. production reaction for YBR127C (µmol), no gene assigned.
- 3 macromolecule YBR127C (P16140) [vacuole] + macromolecule YCL005W-A (Q3E7B6) [vacuole] + 3 macromolecule YDL185W (P17255) [vacuole] + 4 macromolecule YEL027W (P25515) [vacuole] + macromolecule YEL051W (P32610) [vacuole] + macromolecule YGR020C (P39111) [vacuole] + macromolecule YHR026W (P23968) [vacuole] + 2 macromolecule YHR039C-A (P48836) [vacuole] + macromolecule YKL080W (P31412) [vacuole] + macromolecule YLR447C (P32366) [vacuole] + macromolecule YMR054W (P37296) [Golgi] + macromolecule YOR332W (P22203) [vacuole] + macromolecule YPL234C (P32842) [vacuole] + 2 macromolecule YPR036W (P41807) [vacuole] + macromolecule YPR170W-B (P0C5R9) [vacuole] + 45 fwd efficiency VATPaseg_iso2_enzyme [cytoplasm] → 8.467 compartment density for v [vacuole] + 9.357 compartment density for cell [cell] + 0.89 compartment density for g [Golgi]. VATPaseg_iso2_enzyme concentration (µmol), encoded by VMA2 [YBR127C] and VMA9 [YCL005W-A] and VMA1 [YDL185W] and VMA3 [YEL027W] and VMA8 [YEL051W] and VMA7 [YGR020C] and VMA16 [YHR026W] and VMA10 [YHR039C-A] and VMA5 [YKL080W] and VMA6 [YLR447C] and STV1 [YMR054W] and VMA4 [YOR332W] and VMA11 [YPL234C] and VMA13 [YPR036W] and YPR170W-B.
- 3 macromolecule YBR127C (P16140) [vacuole] + macromolecule YCL005W-A (Q3E7B6) [vacuole] + 3 macromolecule YDL185W (P17255) [vacuole] + 4 macromolecule YEL027W (P25515) [vacuole] + macromolecule YEL051W (P32610) [vacuole] + macromolecule YGR020C (P39111) [vacuole] + macromolecule YHR026W (P23968) [vacuole] + 2 macromolecule YHR039C-A (P48836) [vacuole] + macromolecule YKL080W (P31412) [vacuole] + macromolecule YLR447C (P32366) [vacuole] + macromolecule YOR270C (P32563) [vacuole] + macromolecule YOR332W (P22203) [vacuole] + macromolecule YPL234C (P32842) [vacuole] + 2 macromolecule YPR036W (P41807) [vacuole] + 20.3536 fwd efficiency VATPase_iso1_enzyme [cytoplasm] → 9.222 compartment density for v [vacuole] + 9.222 compartment density for cell [cell]. VATPase_iso1_enzyme concentration (µmol), encoded by VMA2 [YBR127C] and VMA9 [YCL005W-A] and VMA1 [YDL185W] and VMA3 [YEL027W] and VMA8 [YEL051W] and VMA7 [YGR020C] and VMA16 [YHR026W] and VMA10 [YHR039C-A] and VMA5 [YKL080W] and VMA6 [YLR447C] and VPH1 [YOR270C] and VMA4 [YOR332W] and VMA11 [YPL234C] and VMA13 [YPR036W].
- 3 macromolecule YBR127C (P16140) [vacuole] + macromolecule YCL005W-A (Q3E7B6) [vacuole] + 3 macromolecule YDL185W (P17255) [vacuole] + 4 macromolecule YEL027W (P25515) [vacuole] + macromolecule YEL051W (P32610) [vacuole] + macromolecule YGR020C (P39111) [vacuole] + macromolecule YHR026W (P23968) [vacuole] + 2 macromolecule YHR039C-A (P48836) [vacuole] + macromolecule YKL080W (P31412) [vacuole] + macromolecule YLR447C (P32366) [vacuole] + macromolecule YOR270C (P32563) [vacuole] + macromolecule YOR332W (P22203) [vacuole] + macromolecule YPL234C (P32842) [vacuole] + 2 macromolecule YPR036W (P41807) [vacuole] + macromolecule YPR170W-B (P0C5R9) [vacuole] + 18.3183 fwd efficiency VATPase_iso2_enzyme [cytoplasm] → 9.307 compartment density for v [vacuole] + 9.307 compartment density for cell [cell]. VATPase_iso2_enzyme concentration (µmol), encoded by VMA2 [YBR127C] and VMA9 [YCL005W-A] and VMA1 [YDL185W] and VMA3 [YEL027W] and VMA8 [YEL051W] and VMA7 [YGR020C] and VMA16 [YHR026W] and VMA10 [YHR039C-A] and VMA5 [YKL080W] and VMA6 [YLR447C] and VPH1 [YOR270C] and VMA4 [YOR332W] and VMA11 [YPL234C] and VMA13 [YPR036W] and YPR170W-B.
- 3 macromolecule YBR127C (P16140) [vacuole] + macromolecule YCL005W-A (Q3E7B6) [vacuole] + 3 macromolecule YDL185W (P17255) [vacuole] + 4 macromolecule YEL027W (P25515) [vacuole] + macromolecule YEL051W (P32610) [vacuole] + macromolecule YGR020C (P39111) [vacuole] + macromolecule YHR026W (P23968) [vacuole] + 2 macromolecule YHR039C-A (P48836) [vacuole] + macromolecule YKL080W (P31412) [vacuole] + macromolecule YLR447C (P32366) [vacuole] + macromolecule YMR054W (P37296) [Golgi] + macromolecule YOR332W (P22203) [vacuole] + macromolecule YPL234C (P32842) [vacuole] + 2 macromolecule YPR036W (P41807) [vacuole] + 45 fwd efficiency VATPaseg_iso1_enzyme [cytoplasm] → 8.382 compartment density for v [vacuole] + 9.272 compartment density for cell [cell] + 0.89 compartment density for g [Golgi]. VATPaseg_iso1_enzyme concentration (µmol), encoded by VMA2 [YBR127C] and VMA9 [YCL005W-A] and VMA1 [YDL185W] and VMA3 [YEL027W] and VMA8 [YEL051W] and VMA7 [YGR020C] and VMA16 [YHR026W] and VMA10 [YHR039C-A] and VMA5 [YKL080W] and VMA6 [YLR447C] and STV1 [YMR054W] and VMA4 [YOR332W] and VMA11 [YPL234C] and VMA13 [YPR036W].
- 0.011 Ala-tRNA(Ala) [cytoplasm] + 0.688 GTP [cytoplasm] + 1.032 H2O [cytoplasm] + 0.009 Cys-tRNA(Cys) [cytoplasm] + 0.02 Asp-tRNA(Asp) [cytoplasm] + 0.014 Glu-tRNA(Glu) [cytoplasm] + 0.011 Phe-tRNA(Phe) [cytoplasm] + 0.008 Gly-tRNA(Gly) [cytoplasm] + 0.01 His-tRNA(His) [cytoplasm] + 0.031 Ile-tRNA(Ile) [cytoplasm] + 0.031 Lys-tRNA(Lys) [cytoplasm] + 0.041 Leu-tRNA(Leu) [cytoplasm] + 0.015 Met-tRNA(Met) [cytoplasm] + 0.027 Asn-tRNA(Asn) [cytoplasm] + 0.017 Pro-tRNA(Pro) [cytoplasm] + 0.015 Gln-tRNA(Gln) [cytoplasm] + 0.018 Arg-tRNA(Arg) [cytoplasm] + 0.018 Ser-tRNA(Ser) [cytoplasm] + 0.011 Thr-tRNA(Thr) [cytoplasm] + 0.019 Val-tRNA(Val) [cytoplasm] + 0.005 Trp-tRNA(Trp) [cytoplasm] + 0.013 Tyr-tRNA(Tyr) [cytoplasm] + 0.344 ATP [cytoplasm] → 0.011 tRNA(Ala) [cytoplasm] + 0.688 GDP [cytoplasm] + 1.032 phosphate [cytoplasm] + 1.376 H+ [cytoplasm] + 0.009 tRNA(Cys) [cytoplasm] + 0.02 tRNA(Asp) [cytoplasm] + 0.014 tRNA(Glu) [cytoplasm] + 0.011 tRNA(Phe) [cytoplasm] + 0.008 tRNA(Gly) [cytoplasm] + 0.01 tRNA(His) [cytoplasm] + 0.031 tRNA(Ile) [cytoplasm] + 0.031 tRNA(Lys) [cytoplasm] + 0.041 tRNA(Leu) [cytoplasm] + 0.015 tRNA(Met) [cytoplasm] + 0.027 tRNA(Asn) [cytoplasm] + 0.017 tRNA(Pro) [cytoplasm] + 0.015 tRNA(Gln) [cytoplasm] + 0.018 tRNA(Arg) [cytoplasm] + 0.018 tRNA(Ser) [cytoplasm] + 0.011 tRNA(Thr) [cytoplasm] + 0.019 tRNA(Val) [cytoplasm] + 0.005 tRNA(Trp) [cytoplasm] + 0.013 tRNA(Tyr) [cytoplasm] + 0.344 capacity pm_translation [cytoplasm] + 0.344 ADP [cytoplasm] + 0.0172 capacity pm_folding [cytoplasm] + macromolecule YBR128C (P38270) [vacuole]. production reaction for YBR128C (µmol), no gene assigned.
- 0.042 Ala-tRNA(Ala) [cytoplasm] + 1.192 GTP [cytoplasm] + 4.172 H2O [cytoplasm] + 0.014 Cys-tRNA(Cys) [cytoplasm] + 0.025 Asp-tRNA(Asp) [cytoplasm] + 0.028 Glu-tRNA(Glu) [cytoplasm] + 0.042 Phe-tRNA(Phe) [cytoplasm] + 0.039 Gly-tRNA(Gly) [cytoplasm] + 0.011 His-tRNA(His) [cytoplasm] + 0.052 Ile-tRNA(Ile) [cytoplasm] + 0.028 Lys-tRNA(Lys) [cytoplasm] + 0.057 Leu-tRNA(Leu) [cytoplasm] + 0.011 Met-tRNA(Met) [cytoplasm] + 0.025 Asn-tRNA(Asn) [cytoplasm] + 0.026 Pro-tRNA(Pro) [cytoplasm] + 0.014 Gln-tRNA(Gln) [cytoplasm] + 0.024 Arg-tRNA(Arg) [cytoplasm] + 0.045 Ser-tRNA(Ser) [cytoplasm] + 0.029 Thr-tRNA(Thr) [cytoplasm] + 0.042 Val-tRNA(Val) [cytoplasm] + 0.011 Trp-tRNA(Trp) [cytoplasm] + 0.031 Tyr-tRNA(Tyr) [cytoplasm] + 2.98 ATP [cytoplasm] + 0.001 GPI anchored protein (1 short and 1 long chain FAs) [endoplasmic reticulum] + 0.002 protein N-glycosylated [cell envelope] → 0.042 tRNA(Ala) [cytoplasm] + 1.192 GDP [cytoplasm] + 4.172 phosphate [cytoplasm] + 4.768 H+ [cytoplasm] + 0.014 tRNA(Cys) [cytoplasm] + 0.025 tRNA(Asp) [cytoplasm] + 0.028 tRNA(Glu) [cytoplasm] + 0.042 tRNA(Phe) [cytoplasm] + 0.039 tRNA(Gly) [cytoplasm] + 0.011 tRNA(His) [cytoplasm] + 0.052 tRNA(Ile) [cytoplasm] + 0.028 tRNA(Lys) [cytoplasm] + 0.057 tRNA(Leu) [cytoplasm] + 0.011 tRNA(Met) [cytoplasm] + 0.025 tRNA(Asn) [cytoplasm] + 0.026 tRNA(Pro) [cytoplasm] + 0.014 tRNA(Gln) [cytoplasm] + 0.024 tRNA(Arg) [cytoplasm] + 0.045 tRNA(Ser) [cytoplasm] + 0.029 tRNA(Thr) [cytoplasm] + 0.042 tRNA(Val) [cytoplasm] + 0.011 tRNA(Trp) [cytoplasm] + 0.031 tRNA(Tyr) [cytoplasm] + 0.596 capacity pm_translation [cytoplasm] + 2.98 ADP [cytoplasm] + 0.0298 capacity pm_folding [cytoplasm] + 0.003 protein [endoplasmic reticulum] + 0.596 capacity pm_secretion [cytoplasm] + macromolecule YBR132C (P38090) [cell envelope]. production reaction for YBR132C (µmol), no gene assigned.
- macromolecule YBR132C (P38090) [cell envelope] → 0.596 compartment density for ce [cell envelope] + 0.596 compartment density for cell [cell]. SPMDt3i_iso1_enzyme concentration (µmol), encoded by AGP2 [YBR132C].